Novobiocin biosynthesis - Endosymbiont of Pachyrhynchus infernalis
KEGG pathway eop00401
Organism: Endosymbiont of Pachyrhynchus infernalis (Prokaryotes > Bacteria > other Gammaproteobacteria > Nardonella)
Derived from the reference map by orthology, which does not show that the pathway is active here.
Only part of this genome's gene assignments is listed here.
Class: Metabolism > Biosynthesis of other secondary metabolites

Reactions:
Prephenate => 3-(4-Hydroxyphenyl)pyruvate. Prephenate + NAD+ <=> 3-(4-Hydroxyphenyl)pyruvate + CO2 + NADH + H+ (R01728, EC 1.3.1.12). Catalysed by chorismate mutase / prephenate dehydrogenase: tyrA (NARPIN1_01460).
